One subsystem of SRR9220228.asm1 (Gibbons-Lab/2021_microbiome_course_data), a genome-scale metabolic model of an organism or community that the file does not name: 17 reactions and 24 genes.
The model file names no subsystems; reactions are grouped by the subsystem or pathway that their identifiers have in BiGG, VMH, KEGG or MetaCyc, so a group may be only a fragment of its pathway.

1. Alcohol dehydrogenase (butanol) NADP depnedent, EC 1.1.1.-, 1.1.1.1, 1.1.1.188, 1.1.1.2, 1.1.1.21
   Butanol + Nicotinamide adenine dinucleotide phosphate -> Butanal + H+ + Nicotinamide adenine dinucleotide phosphate - reduced  (cytosol)
   Genes: k141_219_23
   KEGG R03545; MetaNetX MNXR95729

2. Butanol synthase, EC 1.1.1.-
   Butanal + H+ + Nicotinamide adenine dinucleotide - reduced <-> 1-Butanol + Nicotinamide adenine dinucleotide  (cytosol)
   Genes: k141_219_23 or k141_221_89 or k141_252_75 or k141_372_29 or k141_485_4 or k141_496_22 or k141_496_307
   Rhea 33199, 33200; KEGG R03544; MetaNetX MNXR95728

3. Butanol synthase (NADPH), EC 1.1.1.-, 1.1.1.1, 1.1.1.188, 1.1.1.2, 1.1.1.21
   Butanal + H+ + Nicotinamide adenine dinucleotide phosphate - reduced -> 1-Butanol + Nicotinamide adenine dinucleotide phosphate  (cytosol)
   Genes: k141_184_36 or k141_219_23
   KEGG R03545; MetaNetX MNXR95729

4. 3-HYDROXYBUTYRATE-DEHYDROGENASE-RXN, EC 1.1.1.30
   (R)-3-Hydroxybutanoate + Nicotinamide adenine dinucleotide <-> Acetoacetate + H+ + Nicotinamide adenine dinucleotide - reduced  (cytosol)
   Genes: k141_229_159
   Rhea 20521, 20522; KEGG R01361; MetaNetX MNXR96232

5. BNOCA
   Butanoyl-CoA + H+ + Nicotinamide adenine dinucleotide phosphate - reduced -> Butanal + Coenzyme A + Nicotinamide adenine dinucleotide phosphate  (cytosol)
   Genes: k141_219_23

6. Butyryl-coA reductase (NADH), EC 1.2.1.10, 1.2.1.57, 1.2.1.87
   Butanoyl-CoA + H+ + Nicotinamide adenine dinucleotide - reduced -> Butanal + Coenzyme A + Nicotinamide adenine dinucleotide  (cytosol)
   Genes: k141_219_23
   Rhea 22968, 22969; KEGG R01172; MetaNetX MNXR96320

7. R R  butanediol dehydrogenase, EC 1.1.1.4
   R R 2 3 Butanediol + Nicotinamide adenine dinucleotide <-> R Acetoin + H+ + Nicotinamide adenine dinucleotide - reduced  (cytosol)
   Genes: k141_147_284 or k141_184_63 or k141_412_229 or k141_425_71
   MetaNetX MNXR96327

8. Acetoin dehydrogenase, EC 1.1.1.303
   R Acetoin + Nicotinamide adenine dinucleotide -> Diacetyl + H+ + Nicotinamide adenine dinucleotide - reduced  (cytosol)
   Genes: k141_221_89 or k141_229_159
   Rhea 22900, 22901; KEGG R02855; MetaNetX MNXR95419

9. ACTD_1
   Diacetyl + Nicotinamide adenine dinucleotide - reduced + H+ -> R Acetoin + Nicotinamide adenine dinucleotide  (cytosol)
   Genes: k141_216_103

10. Acetoin dehydrogenase
   R Acetoin + Nicotinamide adenine dinucleotide phosphate -> Diacetyl + H+ + Nicotinamide adenine dinucleotide phosphate - reduced  (cytosol)
   Genes: k141_221_89 or k141_229_159
   KEGG R02856; MetaNetX MNXR95421

11. SAOR
   Diacetyl + Nicotinamide adenine dinucleotide - reduced + H+ -> S-acetoin + Nicotinamide adenine dinucleotide  (cytosol)
   Genes: k141_216_103

12. AAAN
   Acetaldehyde + Acetyl-CoA + H+ + Nicotinamide adenine dinucleotide - reduced <-> S-acetoin + Coenzyme A + Nicotinamide adenine dinucleotide  (cytosol)
   Genes: k141_454_65

13. 3-Hydroxybutanoyl-CoA:NADP+ oxidoreductase, EC 1.1.1.157, 1.1.1.35
   Acetoacetyl-CoA + H+ + Nicotinamide adenine dinucleotide phosphate - reduced <-> (S)-3-Hydroxybutanoyl-CoA + Nicotinamide adenine dinucleotide phosphate  (cytosol)
   Genes: k141_219_156
   Rhea 16197, 16198; KEGG R01976; MetaNetX MNXR100565

14. HCO3 equilibration reaction, EC 4.2.1.1
   CO2 + H2O <-> H+ + Bicarbonate  (cytosol)
   Genes: k141_216_11 or k141_412_67 or k141_454_28 (can also be spontaneous)
   Rhea 10748, 10749; KEGG R00132, R10092; MetaNetX MNXR100482

15. HMGL_2
   Hydroxymethylglutaryl CoA -> Acetoacetate + Acetyl-CoA  (cytosol)
   Genes: k141_126_78 or k141_147_117 or k141_219_154 or k141_219_155

16. Phosphate butyryltransferase, EC 2.3.1.19
   Butanoyl-CoA + Phosphate <-> Butanoyl phosphate + Coenzyme A  (cytosol)
   Genes: k141_147_86
   Rhea 20892, 20893; KEGG R01174; MetaNetX MNXR102390

17. VACOAI_2
   4 H+ + Vinylacetyl-CoA <-> Crotonyl-CoA  (cytosol)

Genes: k141_454_65, k141_221_89, k141_229_159, k141_216_103, k141_219_23, k141_147_284, k141_184_63, k141_412_229, k141_425_71, k141_252_75, k141_372_29, k141_485_4, k141_496_22, k141_496_307, k141_184_36, k141_219_156, k141_216_11, k141_412_67, k141_454_28, k141_126_78, k141_147_117, k141_219_154, k141_219_155, k141_147_86

Subsystem: Butanoate metabolism